allOutput (diCenzo-GC/S_meliloti_pSymA_swapping): Porphyrin and chlorophyll metabolism
Organism: an organism or community that the file does not name
44 reactions and 32 genes.
The model file names no subsystems; reactions are grouped by the subsystem or pathway that their identifiers have in BiGG, VMH, KEGG or MetaCyc, so a group may be only a fragment of its pathway.

- 2 5-Aminolevulinate -> 2 H2O + H+ + Porphobilinogen in the cytosol. 5-Aminolevulinate hydro-lyase(adding 5-aminolevulinate and (EC 4.2.1.24), encoded by smc01766 or (smc01766).
- H2O + 4 Porphobilinogen -> 4 NH3 + Hydroxymethylbilane in the cytosol. Porphobilinogen ammonia-lyase (polymerizing) (EC 2.5.1.61, 4.3.1.8), encoded by smc03231 or (smc03231).
- Hydroxymethylbilane <-> H2O + UroporphyrinogenIII in the cytosol. Hydroxymethylbilane hydro-lyase(cyclizing) (EC 4.2.1.75), encoded by smc03232 or (smc03232).
- 2 S-Adenosyl-L-methionine + UroporphyrinogenIII <-> 2 H+ + 2 S-Adenosyl-homocysteine + Precorrin 2 in the cytosol. S-Adenosyl-L-methionine:uroporphyrin-III C-methyltransferase (EC 2.1.1.107), encoded by (smc01053 or Annotated_BL225C.CDS.5575 or smc04284) or ((smc01053 or smc04284)).
- H+ + S-Adenosyl-L-methionine + Precorrin 2 <-> S-Adenosyl-homocysteine + Precorrin 3A in the cytosol. S-Adenosyl-L-methionine:precorrin-4 C20-methyltransferase (EC 2.1.1.130), encoded by smc03191 or (smc03191).
- 2 S-Adenosyl-L-methionine + Precorrin 6B <-> 2 H+ + CO2 + 2 S-Adenosyl-homocysteine + Precorrin 8 in the cytosol. S-Adenosyl-L-methionine:1-precorrin-6Y C5,15-methyltransferase (EC 2.1.1.132), encoded by (smc03188 or smc03188) or (smc03188 or smc03188).
- S-Adenosyl-L-methionine + Precorrin 3B <-> 2 H+ + S-Adenosyl-homocysteine + Precorrin 4 in the cytosol. S-Adenosyl-L-methionine:precorrin-3B C17-methyltransferase (EC 2.1.1.131), encoded by (smc04285 or smc03190) or (smc04285 or smc03190).
- S-Adenosyl-L-methionine + Precorrin 4 <-> H+ + S-Adenosyl-homocysteine + Precorrin 5 in the cytosol. S-adenosyl-L-methionine:precorrin-4 C11 methyltransferase (EC 2.1.1.133), encoded by smc03187 or (smc03187).
- H2O + S-Adenosyl-L-methionine + Precorrin 5 <-> 2 H+ + S-Adenosyl-homocysteine + Acetate + Precorrin 6A in the cytosol. Precorrin 5 <=> Precorrin 6X (EC 2.1.1.152), encoded by smc03194 or (smc03194).
- S-Adenosyl-L-methionine + Cobalt-precorrin 3 <-> H+ + S-Adenosyl-homocysteine + Cobalt-precorrin 4 in the cytosol. precorrin-3B C17-methyltransferase (EC 2.1.1.131), encoded by (smc04285 or smc03190) or (smc04285 or smc03190).
- S-Adenosyl-L-methionine + Cobalt-precorrin 4 <-> S-Adenosyl-homocysteine + Cobalt-precorrin 5 in the cytosol. cobalt-precorrin-4 methyltransferase (EC 2.1.1.133), encoded by smc03187 or (smc03187).
- S-Adenosyl-L-methionine + Cobalt-precorrin 6B <-> H+ + S-Adenosyl-homocysteine + Cobalt-precorrin 7 in the cytosol. rxn07588 (EC 2.1.1.-, 2.1.1.132), encoded by smc03188 or smc03188.
- S-Adenosyl-L-methionine + Cobalt-precorrin 7 <-> CO2 + S-Adenosyl-homocysteine + Cobalt-precorrin 8 in the cytosol. rxn07589 (EC 2.1.1.196), encoded by smc03188 or smc03188.
- Cobalt-precorrin 8 <-> Cobyrinate in the cytosol. precorrin-8X methylmutase (EC 5.4.1.2, 5.4.99.60), encoded by smc03192 or (smc03192).
- 2 H2O + 2 ATP + 2 L-Glutamine + Cobyrinate <-> 2 H+ + 2 Phosphate + 2 ADP + 2 L-Glutamate + Cob(II)yrinate diamide in the cytosol. rxn06979 (EC 6.3.5.11), encoded by smc04282 or smc04282.
- 4 H2O + 4 ATP + 4 L-Glutamine + Adenosyl cobyrinate diamide <-> 4 H+ + 4 Phosphate + 4 ADP + 4 L-Glutamate + Adenosylcobyric acid in the cytosol. adenosylcobyric acid synthase (glutamine-hydrolysing) (EC 6.3.5.10), encoded by smc04309 or smc04309.
- ATP + Adenosylcobyric acid + (R)-1-Aminopropan-2-yl phosphate <-> 2 H+ + Phosphate + ADP + Adenosyl cobinamide phosphate in the cytosol. adenosylcobyric acid:(R)-1-aminopropan-2-yl phosphate ligase (EC 6.3.1.10), encoded by smc04279 or smc04279.
- ATP + Adenosyl cobinamide <-> H+ + ADP + Adenosyl cobinamide phosphate in the cytosol. Adenosyl cobinamide kinase (EC 2.7.1.156), encoded by smc04305 or (smc04305).
- H+ + GTP + Adenosyl cobinamide phosphate <-> PPi + Adenosylcobinamide-GDP in the cytosol. Adenosyl cobinamide phosphate guanyltransferase (EC 2.7.7.62), encoded by smc04305 or (smc04305).
- alpha-Ribazole + Adenosylcobinamide-GDP <-> Calomide + GMP in the cytosol. Adenosylcobalamin 5'-phosphate synthase (EC 2.7.8.26), encoded by smc04215 or smc04215.
- ATP + Cbl <-> Calomide + Triphosphate in the cytosol. cob(I)alamin adenosyltransferase (EC 2.5.1.17), encoded by (smc04302 or smc00731) or ((smc04302 or smc00731)).
- ATP + Cob(I)yrinate diamide <-> Triphosphate + Adenosyl cobyrinate diamide in the cytosol. ATP:cob(I)yrinic acid-a,c-diamide Cobeta-adenosyltransferase (EC 2.5.1.17), encoded by (smc04302 or smc00731) or ((smc04302 or smc00731)).
- ATP + Cobinamide <-> Triphosphate + Adenosyl cobinamide in the cytosol. ATP:cobinamide Cobeta-adenosyltransferase (EC 2.5.1.17), encoded by (smc04302 or smc00731) or ((smc04302 or smc00731)).
- GTP + Adenosyl cobinamide <-> H+ + GDP + Adenosyl cobinamide phosphate in the cytosol. rxn04413 (EC 2.7.1.156), encoded by smc04305 or (smc04305).
- ATP + Adenosylcobyric acid + 1-Aminopropan-2-ol <-> H+ + Phosphate + ADP + Adenosyl cobinamide in the cytosol. adenosylcobyric acid:(R)-1-aminopropan-2-ol ligase (ADP-forming) (EC 6.3.1.10), encoded by smc04279 or smc04279.
- Co2+ + H2O + ATP + Hydrogenobyrinate diamide <-> 2 H+ + Phosphate + ADP + Cob(II)yrinate diamide in the cytosol. cobaltochelatase (EC 6.6.1.2), encoded by (smc00701 or smc00700) or ((smc00701 or smc00700)).
- FMNH2 + 2 Cob(II)yrinate diamide <-> 2 H+ + FMN + 2 Cob(I)yrinate diamide in the cytosol. cob(II)yrinic acid-a,c-diamide:FMN oxidoreductase (EC 1.16.8.1), encoded by smc00166 or (smc00166).
- H2O + Cobalt-precorrin 5 <-> H+ + Acetaldehyde + Cobalt-precorrin 5B in the cytosol. rxn07586 (EC 3.7.1.12), encoded by smc04285 or smc04285.
- NADP + Precorrin 6B <-> NADPH + H+ + Precorrin 6A in the cytosol. precorrin-6Y:NADP+ oxidoreductase (EC 1.3.1.54), encoded by smc03189 or smc03189.
- H+ + Precorrin 8 <-> Hydrogenobyrinate in the cytosol. Precorrin 8X 11,12-methylmutase (EC 5.4.1.2, 5.4.99.61), encoded by smc03192 or (smc03192).
- NAD + Precorrin 2 <-> NADH + H+ + Sirohydrochlorin in the cytosol. S-Adenosyl-L-methionine:uroporphyrin-III C-methyltransferase (EC 1.3.1.76), encoded by ((smc01053 or Annotated_BL225C.CDS.5575 or smc04284) or (smc01053 or Annotated_BL225C.CDS.5575)) or (((smc01053 or smc04284) or (smc01053))).
- 2 H+ + Siroheme <-> Fe2+ + Sirohydrochlorin in the cytosol. S-Adenosyl-L-methionine:uroporphyrin-III C-methyltransferase (EC 4.99.1.4), encoded by (smc01053 or Annotated_BL225C.CDS.5575) or ((smc01053)).
- Fe2+ + Protoporphyrin <-> 2 H+ + Heme in the cytosol. Protoporphyrin ferro-lyase (EC 4.99.1.1), encoded by smc04019 or (smc04019).
- H2O + Heme + Farnesyldiphosphate <-> PPi + hemeO in the cytosol. Heme O synthase (EC 2.5.1.-), encoded by smc00450 or (smc00450).
- 4 H+ + UroporphyrinogenIII <-> 4 CO2 + CoproporphyrinogenIII in the cytosol. Uroporphyrinogen-III carboxy-lyase (EC 4.1.1.37), encoded by smc02794 or (smc02794).
- 2 H+ + O2 + CoproporphyrinogenIII <-> 2 H2O + 2 CO2 + ProtoporphyrinogenIX in the cytosol. Coproporphyrinogen:oxygen oxidoreductase(decarboxylating) (EC 1.3.3.3), encoded by smc00180 or (smc00180).
- 3 O2 + 2 ProtoporphyrinogenIX -> 6 H2O + 2 Protoporphyrin in the cytosol. Protoporphyrinogen-IX:oxygen oxidoreductase (EC 1.3.3.4), encoded by unknown gene.
- 2 S-Adenosyl-L-methionine + CoproporphyrinogenIII <-> 2 CO2 + 2 L-Methionine + ProtoporphyrinogenIX + 2 5'-Deoxyadenosine in the cytosol. coproporphyrinogen-III:S-adenosyl-L-methionine (EC 1.3.98.3, 1.3.99.22), encoded by Annotated_BL225C.CDS.11700.
- Nicotinate ribonucleotide + Dimethylbenzimidazole <-> H+ + Niacin + alpha-Ribazole 5'-phosphate in the cytosol. Nicotinate-nucleotide:dimethylbenzimidazole (EC 2.4.2.21), encoded by smc04214 or (smc04214).
- H2O + alpha-Ribazole 5'-phosphate -> H+ + Phosphate + alpha-Ribazole in the cytosol. alpha-ribazole 5-phosphate phosphatase (EC 3.1.3.73), encoded by unknown gene.
- 4 H+ + UroporphyrinogenI <-> 4 CO2 + CoproporphyrinogenI in the cytosol. Uroporphyrinogen I carboxy-lyase (EC 4.1.1.37), encoded by smc02794 or (smc02794).
- NADPH + H+ + Cobalt-precorrin 6 <-> NADP + Cobalt-precorrin 6B in the cytosol. precorrin-6A reductase (EC 1.3.1.54), encoded by smc03189 or smc03189.
- H+ + L-Threonine phosphate -> CO2 + (R)-1-Aminopropan-2-yl phosphate in the cytosol. L-threonine-O-3-phosphate carboxy-lyase (EC 4.1.1.81), encoded by smc04281 or (smc04281).
- tRNA-Glu + H+ + ATP + L-Glutamine -> PPi + AMP + L-Glutamyl-tRNA-Glu in the cytosol. L-Glutamyl-tRNA(Glu) synthetase (EC 6.1.1.17, 6.1.1.24), encoded by smc03172 or smc03172.